Organism: Rattus norvegicus
Category: Metabolic

## Summary
A triglyceride (TG, triacylglycerol, TAG, or triacylglyceride) is an ester derived from glycerol and three fatty acids. Triglycerides are the main constituents of body fat in humans and other animals, as well as vegetable fat. They are also present in the blood to enable the bidirectional transference of adipose fat and blood glucose from the liver, and are a major component of human skin oils (Wikipedia). De novo biosynthesis of triglycerides is also known as the phosphatidic acid pathway, and it is mainly associated with the liver and adipose tissue. All membrane-localized enzymes are coloured dark green in the image. First, dihydroxyacetone phosphate (or glycerone phosphate) from glycolysis is used by the cytosolic enzyme glycerol-3-phosphate dehydrogenase [NAD(+)] to synthesize sn-glycerol 3-phosphate. Second, the mitochondrial outer membrane enzyme glycerol-3-phosphate acyltransferase esterifies an acyl-group to the sn-1 position of sn-glycerol 3-phosphate to form 1-acyl-sn-glycerol 3-phosphate (lysophosphatidic acid or LPA). The next three steps are localized to the endoplasmic reticulum membrane. The enzyme 1-acyl-sn-glycerol-3-phosphate acyltransferase converts LPA into phosphatidic acid (1,2-diacyl-sn-glycerol 3-phosphate) by esterifying an acyl-group to the sn-2 position of the glycerol backbone. Next, magnesium-dependent phosphatidate phosphatase catalyzes the conversion of phosphatidic acid into diacylglycerol. Last, the enzyme diacylglycerol O-acyltransferase synthesizes triacylglycerol from diacylglycerol and a fatty acyl-CoA.

## Reactions and transport
1. NADH + Dihydroxyacetone phosphate + Hydrogen Ion => NAD + Glycerol 3-phosphate; enzyme: Glycerol-3-phosphate dehydrogenase [NAD(+)], cytoplasmic (Gpd1l)
2. Tetradecanoyl-CoA + Glycerol 3-phosphate => Coenzyme A + LPA(14:0/0:0); enzyme: Glycerol-3-phosphate acyltransferase 2, mitochondrial (Gpat2)
3. Transport: LPA(14:0/0:0) [Mitochondrial Outer Membrane] => LPA(14:0/0:0) [Endoplasmic Reticulum Membrane]
4. Palmityl-CoA + LPA(14:0/0:0) => Coenzyme A + PA(14:0/16:0); enzyme: 1-acylglycerol-3-phosphate O-acyltransferase 1
5. Water + PA(14:0/16:0) => DG(14:0/16:0/0:0) + Phosphate; enzyme: Lipin 2
6. DG(14:0/16:0/0:0) + Adrenoyl-CoA => Coenzyme A + TG(14:0/16:0/22:4(7Z,10Z,13Z,16Z)); enzyme: Diacylglycerol O-acyltransferase (Dgat1)

## Linked pathways
Glycolysis via Dihydroxyacetone phosphate

## Proteins
Glycerol-3-phosphate dehydrogenase [NAD(+)] (Gpd1l, D3ZAP9); Glycerol-3-phosphate acyltransferase 2, mitochondrial (Gpat2, D3ZI76); 1-acylglycerol-3-phosphate O-acyltransferase 1; Lipin 2; Diacylglycerol O-acyltransferase 1 (Dgat1, Q9ERM3)

## Metabolites
Adrenoyl-CoA; Coenzyme A; DG(14:0/16:0/0:0); Dihydroxyacetone phosphate; Glycerol 3-phosphate; Hydrogen Ion; LPA(14:0/0:0); NAD; NADH; PA(14:0/16:0); Palmityl-CoA; Phosphate; TG(14:0/16:0/22:4(7Z,10Z,13Z,16Z)); Tetradecanoyl-CoA; Water

Pathway: De Novo Triacylglycerol Biosynthesis TG(14:0/16:0/22:4(7Z,10Z,13Z,16Z)) (SMP0088019, PW089038)